MegaModel for ASV00125 from 3 GCFs (ModelSEED/ProjectNotebooks): Pyrimidine synthesis
Organism: an organism or community that the file does not name
12 reactions and 2 genes.
The model file names no subsystems; reactions are grouped by the subsystem or pathway that their identifiers have in BiGG, VMH, KEGG or MetaCyc, so a group may be only a fragment of its pathway.

1. Orotidine-5-phosphate pyrophosphate phosphoribosyltransferase (OROTPT), EC 2.4.2.10
   Orotate + 5-Phospho-alpha-D-ribose 1-diphosphate => Orotidine 5-phosphate + Diphosphate  (cytosol)
   Genes: HMPREF1032_RS01025
   MetaNetX MNXR69599

2. cytidine kinase (dCTP:Cytidine) (URIK10), EC 2.7.1.48
   Cytidine + dCTP => CMP + dCDP + proton  (cytosol)
   Genes: HMPREF1032_RS10450
   MetaNetX MNXR73903

3. cytidine kinase (dUTP:Cytidine) (URIK11), EC 2.7.1.48
   Cytidine + dUTP => CMP + dUDP + proton  (cytosol)
   Genes: HMPREF1032_RS10450
   MetaNetX MNXR73904

4. cytidine kinase (dATP:Cytidine) (URIK12), EC 2.7.1.48
   Cytidine + dATP => CMP + dADP + proton  (cytosol)
   Genes: HMPREF1032_RS10450
   MetaNetX MNXR59265

5. cytidine kinase (dGTP:Cytidine) (URIK13), EC 2.7.1.48
   Cytidine + dGTP => CMP + dGDP + proton  (cytosol)
   Genes: HMPREF1032_RS10450
   MetaNetX MNXR73843

6. cytidine kinase (dTTP:Cytidine) (URIK14), EC 2.7.1.48
   Cytidine + dTTP => CMP + dTDP + proton  (cytosol)
   Genes: HMPREF1032_RS10450
   MetaNetX MNXR73844

7. uridine kinase (UTP:Uridine) (URIK4), EC 2.7.1.48
   Uridine + UTP => proton + UDP + UMP  (cytosol)
   Genes: HMPREF1032_RS10450
   MetaNetX MNXR73712

8. uridine kinase (dCTP:Uridine) (URIK5), EC 2.7.1.48
   dCTP + Uridine => dCDP + proton + UMP  (cytosol)
   Genes: HMPREF1032_RS10450
   MetaNetX MNXR73895

9. uridine kinase (dUTP:Uridine) (URIK6), EC 2.7.1.48
   dUTP + Uridine => dUDP + proton + UMP  (cytosol)
   Genes: HMPREF1032_RS10450
   MetaNetX MNXR73896

10. uridine kinase (dATP:Uridine) (URIK7), EC 2.7.1.48
   dATP + Uridine => dADP + proton + UMP  (cytosol)
   Genes: HMPREF1032_RS10450
   MetaNetX MNXR59266

11. uridine kinase (dGTP:Uridine) (URIK8), EC 2.7.1.48
   dGTP + Uridine => dGDP + proton + UMP  (cytosol)
   Genes: HMPREF1032_RS10450
   MetaNetX MNXR73814

12. uridine kinase (dTTP:Uridine) (URIK9), EC 2.7.1.48
   dTTP + Uridine => dTDP + proton + UMP  (cytosol)
   Genes: HMPREF1032_RS10450
   MetaNetX MNXR73845